One subsystem of AUG15_reduced_model_CF_ZeLa_P6_Bio146 (LewisLabUCSD/iCHO3K), a genome-scale metabolic model of an organism or community that the file does not name: 1236 reactions and 123 genes (part 1 of 7).

- (s)-3-hydroxydecanoyl-coa <=> h2o + trans-dec-2-enoyl-coa in the mitochondrion. 3-hydroxyacyl-CoA dehydratase (n-C10:0), encoded by Ehhadh or Echs1.
- NADP+ + decanoyl-coa (n-c10:0coa) <=> H+ + NADPH + trans-dec-2-enoyl-coa in the mitochondrion. Trans-Dec-2-Enoyl Coenzyme A Reductase, encoded by Pecr or Mecr.
- h2o + 2-trans-7-cis-decadienoyl-coa <=> (S)-3-hydroxy-(7Z)-decanoyl-CoA in the mitochondrion. 3-hydroxyacyl-CoA dehydratase (n-3,C10:2), encoded by Hadha.
- NAD+ + (S)-3-hydroxy-(7Z)-decanoyl-CoA => H+ + NADH + (S)-3-oxo-(7Z)-decanoyl-CoA in the mitochondrion. 3-hydroxyacyl-CoA dehydrogenase (n-3,C10:2), encoded by Hadha.
- CoA + (S)-3-oxo-(7Z)-decanoyl-CoA => acetyl-coa + 5-octenoyl coenzyme a in the mitochondrion. acetyl-CoA C-acyltransferase (n-3,C10:2), encoded by Acaa2 or Hadhb.
- CoA + 3-oxomyrist-7-enoyl coenzyme a <=> acetyl-coa + (5z)-dodecenoyl-coa in the mitochondrion. acetyl-CoA C-acyltransferase (n-7,C14:1), encoded by Acaa2 or Hadhb.
- CoA + 3-ketopalmitoleoyl-CoA <=> acetyl-coa + cis-7-tetradecenoyl-CoA in the mitochondrion. acetyl-CoA C-acyltransferase (n-9,C18:1), encoded by Acaa2 or Hadhb.
- acetyl-coa + 4z,7z,10z-hexadecatrienoyl coenzyme a <=> CoA + 3-oxo-(6Z,9Z,12Z,15Z)-ocatadecatetraenoyl-CoA in the mitochondrion. Acetyl Coenzyme A C-Acyltransferase, encoded by Acaa2.
- CoA + 3-oxo-(6Z,9Z,12Z,15Z)-ocatadecatetraenoyl-CoA => acetyl-coa + 4z,7z,10z-hexadecatrienoyl coenzyme a in the mitochondrion. acetyl-CoA C-acyltransferase (n-6,C18:3), encoded by Acaa2 or Hadhb.
- FAD + 4z,7z,10z-hexadecatrienoyl coenzyme a => FADH2 + (2Z,4Z,7Z,10Z)-hexadecatetraenoyl-CoA in the mitochondrion. acyl-CoA dehydrogenase (n-6,C16:3), encoded by Acadl or Acadvl or Acad9.
- H+ + NADPH + (2Z,4Z,7Z,10Z)-hexadecatetraenoyl-CoA <=> NADP+ + 3z,7z,10z-hexadecatrienoyl coenzyme a in the mitochondrion. 2,4 Dienoyl-CoA reductase (n-6,C16:3), encoded by Decr1.
- trans,cis,cis-2,7,10-hexadecatrienoyl-coa <=> 3z,7z,10z-hexadecatrienoyl coenzyme a in the mitochondrion. Dodecenoyl-CoA isomerase (n-6,C16:3), encoded by Eci2 or Eci1.
- H+ + NADPH + (2E,4Z,7Z,10Z)-hexadecatetraenoyl-CoA <=> NADP+ + 3z,7z,10z-hexadecatrienoyl coenzyme a in the mitochondrion. 2, 4-Dienoyl Coenzyme A Reductase (NADPH), encoded by Decr1 or Decr2.
- H+ + NADPH + (2Z,4Z,7Z,10Z)-hexadecatetraenoyl-CoA => NADP+ + 3,7,10-hexadecatrienoyl coenzyme a in the mitochondrion. Fatty Acid Beta Oxidation (C16:4->C16:3), Mitochondrial, encoded by Decr1.
- 3,7,10-hexadecatrienoyl coenzyme a => 2,7,10-hexadecatrienoyl coenzyme a in the mitochondrion. Isomerization (C16:3), Mitochondrial, encoded by Eci1.
- h2o + CoA + NAD+ + 2,7,10-hexadecatrienoyl coenzyme a => acetyl-coa + H+ + NADH + cis,cis-myristo-5,8-dienoyl coenzyme a in the mitochondrion. Fatty Acid Beta Oxidation (C16:3->C14:2), Mitochondrial, encoded by Hadha and Hadhb.
- CoA + 3-oxo-cis-8-tetradecenoyl coenzyme a <=> acetyl-coa + cis-6-dodecenoyl coenzyme a in the mitochondrion. Acetyl Coenzyme A C-Acyltransferase, encoded by Acaa2 or Hadhb or Scp2.
- o2 + cis-6-dodecenoyl coenzyme a => hydrogen peroxide + (2-trans,6-cis)-dodeca-2,6-dienoyl-CoA in the mitochondrion. Acyl Coenzyme A Oxidase, encoded by Acox1.
- (2-trans,6-cis)-dodeca-2,6-dienoyl-CoA <=> cis,cis-3,6-dodecadienoyl coenzyme a in the mitochondrion. Dodecenoyl-CoA isomerase (n-6,C14:2), encoded by Eci2 or Eci1.
- h2o + CoA + NAD+ + cis,cis-3,6-dodecadienoyl coenzyme a => acetyl-coa + H+ + NADH + 4-cis-decenoyl-coa (c10:1 fatty acyl-coa, derived from c18:2) in the mitochondrion. Beta oxidation of long chain fatty acid, encoded by (Eci1 or LOC100773350) and (Echs1 or Hadh) and Hadha and (Acaa2 or Hadhb).
- CoA + 3-oxo-4(r),8-dimethyl-nonanoyl-coa <=> acetyl-coa + 2(r),6-dimethyl-heptanoyl coenzyme a in the mitochondrion. Acetyl Coenzyme A C-Acyltransferase, encoded by Acaa2 or Hadhb or Scp2.
- 2(s),6-dimethyl-heptanoyl coenzyme a <=> 2(r),6-dimethyl-heptanoyl coenzyme a in the mitochondrion. Alpha-Methylacyl Coenzyme A Racemase, encoded by LOC100758278.
- CoA + 3-oxo-4-methyl-pentanoyl coenzyme a <=> acetyl-coa + isobutyryl-coa in the mitochondrion. Acetyl Coenzyme A C-Acyltransferase, encoded by Acaa2 or Hadhb or Scp2.
- h2o + CoA + NAD+ + NADPH + FAD + 4-cis-decenoyl-coa (c10:1 fatty acyl-coa, derived from c18:2) => acetyl-coa + NADH + NADP+ + FADH2 + octanoyl-coa (n-c8:0coa) in the mitochondrion. Beta oxidation of fatty acid, encoded by Acadm or Acadl or (Acadvl and Hadha and Hadhb and Decr1 and Eci1) or LOC100773350 or Eci2.
- H+ + NADPH + (2e)-octenoyl coenzyme a <=> NADP+ + octanoyl-coa (n-c8:0coa) in the mitochondrion. Trans-2-enoyl-CoA reductase (NADPH) (C8:0) (EC 1.3.1.38, 1.3.1.8), encoded by Mecr.
- h2o + octanoyl-coa (n-c8:0coa) => CoA + H+ + octanoate (n-c8:0) in the mitochondrion. mitochondrial acyl-CoA thioesterase (C8:0), encoded by Acot7 or Them4 or Acot13.
- CoA + atp c10h12n5o13p3 + octanoate (n-c8:0) => amp c10h12n5o7p + diphosphate + octanoyl-coa (n-c8:0coa) in the mitochondrion. fatty-acid--CoA ligase (n-C8:0), mitochondrial, encoded by LOC100767739 or LOC100767354 or Acsm3 or Acsf2.
- h2o + CoA + NAD+ + FAD + octanoyl-coa (n-c8:0coa) => acetyl-coa + H+ + NADH + FADH2 + hexanoyl-coa (n-c6:0coa) in the mitochondrion. Fatty Acid Beta Oxidation (C8->C6), Mitochondrial, encoded by Acadm and Echs1 and Hadh and Acaa2.
- hexanoyl-coa (n-c6:0coa) [mitochondrion] => hexanoyl coenzyme a (n-c6:0coenzyme a) [cytosol]. Transport of Hexanoyl Coenzyme A (N-C6:0CoA) from Mitochondria into Cytosol, encoded by Dbi.
- hexanoyl coenzyme a (n-c6:0coenzyme a) + l-carnitine <=> CoA + hexanoyl carnitine in the cytosol. Production of Hexanoylcarnitine, encoded by Cpt1a or Cpt1b or Cpt1c.
- FAD + hexanoyl-coa (n-c6:0coa) => FADH2 + trans-hex-2-enoyl-coa in the mitochondrion. acyl-CoA dehydrogenase (n-C6:0), encoded by Acads or Acadm or Acadsb or Acadl.
- h2o + trans-hex-2-enoyl-coa <=> (S)-3-Hydroxyhexanoyl-CoA in the mitochondrion. 3-hydroxyacyl-CoA dehydratase (n-C6:0), encoded by Hadha.
- NAD+ + (S)-3-Hydroxyhexanoyl-CoA => H+ + NADH + 3-oxohexanoyl-coa in the mitochondrion. 3-hydroxyacyl-CoA dehydrogenase (n-C6:0), encoded by Hadha or Ehhadh or Hadh or Hsd17b10 or Hadhb.
- CoA + 3-oxohexanoyl-coa => acetyl-coa + butanoyl-coa in the mitochondrion. acetyl-CoA C-acyltransferase (n-C6:0), encoded by Acaa2 or Hadhb or Scp2.
- trans-hex-2-enoyl-coa <=> 3-hexenoyl coenzyme a in the mitochondrion. Dodecenoyl-CoA isomerase (n-3,C8:1), encoded by Eci2 or Eci1.
- h2o + CoA + NAD+ + 3-hexenoyl coenzyme a => acetyl-coa + H+ + NADH + butanoyl-coa in the mitochondrion. Beta oxidation of fatty acid, encoded by (Eci1 or LOC100773350 or Eci2) and Hadha and Hadhb.
- H+ + NADPH + trans-hex-2-enoyl-coa <=> NADP+ + hexanoyl-coa (n-c6:0coa) in the mitochondrion. Trans-Hex-2-Enoyl Coenzyme A Reductase, encoded by Pecr or Mecr.
- FAD + octanoyl-coa (n-c8:0coa) => FADH2 + (2e)-octenoyl coenzyme a in the mitochondrion. acyl-CoA dehydrogenase (n-C8:0), encoded by Acadm or Acadl.
- NADP+ + octanoyl-coa (n-c8:0coa) <=> H+ + NADPH + (2e)-octenoyl coenzyme a in the mitochondrion. Trans-Oct-2-Enoyl Coenzyme A Reductase, encoded by Pecr or Mecr.
- h2o + (2e)-octenoyl coenzyme a <=> (s)-3-hydroxyoctanoyl-coa in the mitochondrion. 3-hydroxyacyl-CoA dehydratase (n-C8:0), encoded by Hadha.
- NAD+ + (s)-3-hydroxyoctanoyl-coa => H+ + NADH + 3-oxo-octanoyl coenzyme a in the mitochondrion. 3-hydroxyacyl-CoA dehydrogenase (n-C8:0), encoded by Hadha or Ehhadh or Hadh or Hsd17b10 or Hadhb.
- CoA + 3-oxo-octanoyl coenzyme a => acetyl-coa + hexanoyl-coa (n-c6:0coa) in the mitochondrion. acetyl-CoA C-acyltransferase (n-C8:0), encoded by Acaa2 or Hadhb or Scp2.
- FAD + 4-cis-decenoyl-coa (c10:1 fatty acyl-coa, derived from c18:2) => FADH2 + 2-trans-4-cis-decadienoyl-coa in the mitochondrion. acyl-CoA dehydrogenase (n-6,C10:1), encoded by Acadl or Acadvl or Acad9.
- H+ + NADPH + 2-trans-4-cis-decadienoyl-coa <=> NADP+ + trans-3-decenoyl-CoA in the mitochondrion. 2,4 Dienoyl-CoA reductase (n-6,C10:1), encoded by Decr1.
- h2o + CoA + NAD+ + trans-3-decenoyl-CoA => acetyl-coa + H+ + NADH + octanoyl-coa (n-c8:0coa) in the mitochondrion. Beta oxidation fatty acid, encoded by (Eci1 or LOC100773350 or Eci2) and Hadha and Hadhb.
- H+ + NADH + 2-trans-4-cis-decadienoyl-coa => NAD+ + trans-3-decenoyl-CoA in the mitochondrion. 2, 4-Dienoyl Coenzyme A Reductase (NADPH), encoded by Decr1 or Decr2.
- cis,cis-3,6-dodecadienoyl coenzyme a => 2,6-dodecadienoyl coenzyme a in the mitochondrion. Isomerization (C12:2), Mitochondrial, encoded by Eci1.
- h2o + CoA + NAD+ + 2,6-dodecadienoyl coenzyme a => acetyl-coa + H+ + NADH + 4-cis-decenoyl-coa (c10:1 fatty acyl-coa, derived from c18:2) in the mitochondrion. Fatty Acid Beta Oxidation (C12:2->C10:1), Mitochondrial, encoded by (Echs1 or Hadh) and Hadha and (Acaa2 or Hadhb).
- 2 H+ + FAD + cis,cis-3,6-dodecadienoyl coenzyme a => FADH2 + (2-trans,6-cis)-dodeca-2,6-dienoyl-CoA in the mitochondrion. Dodecenoyl Coenzyme A Isomerase, encoded by Ech1 or Eci1 or Eci2.
- h2o + (2-trans,6-cis)-dodeca-2,6-dienoyl-CoA <=> (3s)-3-hydroxydodec-cis-6-enoyl-coa in the mitochondrion. 3-hydroxyacyl-CoA dehydratase (n-6,C12:2), encoded by Hadha.
- NAD+ + (3s)-3-hydroxydodec-cis-6-enoyl-coa => H+ + NADH + 3-oxolaur-6-cis-enoyl-coa in the mitochondrion. 3-hydroxyacyl-CoA dehydrogenase (n-6,C12:1), encoded by Hadha or Hadh.
- CoA + 3-oxolaur-6-cis-enoyl-coa => acetyl-coa + trans4decenoyl coenzyme a in the mitochondrion. acetyl-CoA C-acyltransferase (n-6,C12:1), encoded by Acaa2 or Hadhb.
- FAD + trans4decenoyl coenzyme a => FADH2 + cis2trans4decadienoyl coenzyme a in the mitochondrion. acyl-CoA dehydrogenase (n-6,C10:1), encoded by Acadm or Acadl or Acadvl or Acad9.
- H+ + NADH + cis2trans4decadienoyl coenzyme a => NAD+ + trans-3-decenoyl-CoA in the mitochondrion. 3-hydroxyacyl-CoA dehydrogenase (n-6,C10:1), encoded by Hadha or Hadh.
- CoA + 3-oxolaur-6-cis-enoyl-coa => acetyl-coa + 4-cis-decenoyl-coa (c10:1 fatty acyl-coa, derived from c18:2) in the mitochondrion. acetyl-CoA C-acyltransferase (n-6,C12:1), encoded by Acaa2 or Hadhb.
- h2o + CoA + NAD+ + FAD + cis,cis-myristo-5,8-dienoyl coenzyme a => acetyl-coa + H+ + NADH + FADH2 + cis,cis-3,6-dodecadienoyl coenzyme a in the mitochondrion. Fatty Acid Beta Oxidation (C14:2->C12:2), Mitochondrial, encoded by Acadvl and Hadha and Hadhb.
- FAD + cis,cis-myristo-5,8-dienoyl coenzyme a => FADH2 + trans-2-cis,cis-5,8-tetradecatrienoyl coenzyme a in the mitochondrion. acyl-CoA dehydrogenase (n-6,C14:2), encoded by Acadm or Acadl.
- h2o + trans-2-cis,cis-5,8-tetradecatrienoyl coenzyme a <=> 3(s)-hydroxy-5z,8z-tetradecadienoyl coenzyme a in the mitochondrion. 3-hydroxyacyl-CoA dehydratase (n-6,C14:2), encoded by Hadha.
- NAD+ + 3(s)-hydroxy-5z,8z-tetradecadienoyl coenzyme a => H+ + NADH + 3-oxo-cis,cis-5,8-tetradecadienoyl-coa in the mitochondrion. 3-hydroxyacyl-CoA dehydrogenase (n-6,C14:2), encoded by Hadha.
- CoA + 3-oxo-cis,cis-5,8-tetradecadienoyl-coa => acetyl-coa + cis,cis-3,6-dodecadienoyl coenzyme a in the mitochondrion. acetyl-CoA C-acyltransferase (n-6,C14:2), encoded by Acaa2 or Hadhb.
- trans-2-cis,cis-5,8-tetradecatrienoyl coenzyme a <=> (3e,5z,8z)-tetradecatrienoyl coenzyme a in the mitochondrion. Dodecenoyl Coenzyme A Isomerase, encoded by Eci1 or Eci2 or Ehhadh.
- (3e,5z,8z)-tetradecatrienoyl coenzyme a <=> trans-2-cis,cis-4,8-tetradecatrienoyl coenzyme a in the mitochondrion. RE3000M, encoded by Ech1.
- H+ + NADPH + trans-2-cis,cis-4,8-tetradecatrienoyl coenzyme a <=> NADP+ + trans-3-cis-8-tetradecadienoyl coenzyme a in the mitochondrion. 2,4-Dienoyl Coenzyme A Reductase (NADPH), encoded by Decr1.
- trans-2-cis-8-tetradecadienoyl coenzyme a <=> trans-3-cis-8-tetradecadienoyl coenzyme a in the mitochondrion. Dodecenoyl Coenzyme A Isomerase, encoded by Eci1 or Eci2 or Ehhadh.
- h2o + CoA + NAD+ + NADPH + FAD + 4z,7z,10z-hexadecatrienoyl coenzyme a => acetyl-coa + NADH + NADP+ + FADH2 + cis,cis-myristo-5,8-dienoyl coenzyme a in the mitochondrion. Beta oxidation of long chain fatty acid, encoded by (Acadvl or Acadl) and (Echs1 or Hadh or Hadha) and (Acaa2 or Hadhb) and (Eci1 or LOC100773350).
- o2 + 4z,7z,10z-hexadecatrienoyl coenzyme a => hydrogen peroxide + (2E,4Z,7Z,10Z)-hexadecatetraenoyl-CoA in the mitochondrion. Medium-Chain Acyl Coenzyme A Dehydrogenase, encoded by Acadvl or Acadl or Acadm or Acad9.
- CoA + 3-oxo-(6Z,9Z,12Z,15Z)-ocatadecatetraenoyl-CoA => acetyl-coa + (4Z,7Z,10Z,13Z)-hexadecatetraenoyl-CoA in the mitochondrion. acetyl-CoA C-acyltransferase (n-3,C18:4), encoded by Acaa2 or Hadhb.
- h2o + CoA + NAD+ + NADPH + FAD + (4Z,7Z,10Z,13Z)-hexadecatetraenoyl-CoA => acetyl-coa + NADH + NADP+ + FADH2 + cis,cis,cis-5,8,11-tetradecatrienoyl-coa in the mitochondrion. Beta oxidation of fatty acid, encoded by (Acadvl or Acadl) and (Echs1 or Hadh or Hadha) and (Acaa2 or Hadhb) and (Eci1 or LOC100773350) and (Eci1 or LOC100773350 or Eci2).
- FAD + cis,cis,cis-5,8,11-tetradecatrienoyl-coa => FADH2 + (2Z,5Z,8Z,11Z)-tetradecatetraenoyl-CoA in the mitochondrion. acyl-CoA dehydrogenase (n-3,C14:3), encoded by Acadm or Acadl.
- h2o + (2Z,5Z,8Z,11Z)-tetradecatetraenoyl-CoA <=> (S)-3-hydroxy-(5Z,8Z,11Z)-tetradecatrienoyl-CoA in the mitochondrion. 3-hydroxyacyl-CoA dehydratase (n-3,C14:3), encoded by Hadha.
- NAD+ + (S)-3-hydroxy-(5Z,8Z,11Z)-tetradecatrienoyl-CoA => H+ + NADH + 3-oxo-(5Z,8Z,11Z)-tetradecatrienoyl-CoA in the mitochondrion. 3-hydroxyacyl-CoA dehydrogenase (n-3,C14:3), encoded by Hadha.
- CoA + 3-oxo-(5Z,8Z,11Z)-tetradecatrienoyl-CoA => acetyl-coa + cis,cis,cis-3,6,9-dodecatrienoyl-coa in the mitochondrion. acetyl-CoA C-acyltransferase (n-3,C14:3), encoded by Acaa2 or Hadhb.
- cis,cis,cis-3,6,9-dodecatrienoyl-coa <=> (2e,6z,9z)-dodecatrienoyl-coa in the mitochondrion. Dodecenoyl-CoA isomerase (n-3,C12:3), encoded by Eci2 or Eci1.
- h2o + (2e,6z,9z)-dodecatrienoyl-coa <=> (S)-3-hydroxy-(6Z,9Z)-dodecadienoyl-CoA in the mitochondrion. 3-hydroxyacyl-CoA dehydratase (n-3,C12:3), encoded by Hadha.
- NAD+ + (S)-3-hydroxy-(6Z,9Z)-dodecadienoyl-CoA => H+ + NADH + (S)-3-hydroxy-(6Z,9Z)-dodecadienoyl-CoA in the mitochondrion. 3-hydroxyacyl-CoA dehydrogenase (n-3,C12:3), encoded by Hadha.
- CoA + (S)-3-hydroxy-(6Z,9Z)-dodecadienoyl-CoA => acetyl-coa + (4z,7z)-decadienoyl-coa in the mitochondrion. acetyl-CoA C-acyltransferase (n-3,C12:3), encoded by Acaa2 or Hadhb.
- FAD + (4z,7z)-decadienoyl-coa => FADH2 + 2-trans-4-cis-7-cis-decatrienoyl-coa in the mitochondrion. acyl-CoA dehydrogenase (n-3,C10:2), encoded by Acadl or Acadvl or Acad9.
- H+ + NADPH + 2-trans-4-cis-7-cis-decatrienoyl-coa <=> NADP+ + (3z,7z)-decadienoyl-coa in the mitochondrion. 2,4 Dienoyl-CoA reductase (n-3,C10:2), encoded by Decr1.
- 2-trans-7-cis-decadienoyl-coa <=> (3z,7z)-decadienoyl-coa in the mitochondrion. Dodecenoyl-CoA isomerase (n-3,C10:2), encoded by Eci2 or Eci1.
- FAD + (4Z,7Z,10Z,13Z)-hexadecatetraenoyl-CoA => FADH2 + (2Z,4Z,7Z,10Z,13Z)-hexadecapentenoyl-CoA in the mitochondrion. acyl-CoA dehydrogenase (n-3,C16:4), encoded by Acadl or Acadvl or Acad9.
- H+ + NADPH + (2Z,4Z,7Z,10Z,13Z)-hexadecapentenoyl-CoA <=> NADP+ + (3Z,7Z,10Z,13Z)-hexadecatetraenoyl-CoA in the mitochondrion. 2,4 Dienoyl-CoA reductase (n-3,C16:4), encoded by Decr1.
- 2,7,10,13-hexadecatetraenoyl coenzyme a <=> (3Z,7Z,10Z,13Z)-hexadecatetraenoyl-CoA in the mitochondrion. Dodecenoyl-CoA isomerase (n-3,C16:4), encoded by Eci2 or Eci1.
- FAD + cis-7-tetradecenoyl-CoA <=> FADH2 + trans,cis-myristo-2,7-dienoyl coenzyme a in the mitochondrion. acyl-CoA dehydrogenase (n-7,C14:1), encoded by Acadm or Acadl or Acadvl or Acad9.
- h2o + trans,cis-myristo-2,7-dienoyl coenzyme a <=> (S)-3-hydroxy-(7Z)-tetradecenoyl-CoA in the mitochondrion. 3-hydroxyacyl-CoA dehydratase (n-7,C14:1), encoded by Hadha.
- NAD+ + (S)-3-hydroxy-(7Z)-tetradecenoyl-CoA <=> H+ + NADH + 3-oxomyrist-7-enoyl coenzyme a in the mitochondrion. 3-hydroxyacyl-CoA dehydrogenase (n-7,C14:1), encoded by Hsd17b10 or Hadha or Hadh.
- h2o + CoA + NAD+ + FAD + cis-7-tetradecenoyl-CoA => acetyl-coa + H+ + NADH + FADH2 + (5e)c12:1 fatty acyl-coa, derived from c18:1 in the mitochondrion. Beta oxidation fatty acid, encoded by Acadl and Hadha and Hadhb.
- h2o + CoA + NAD+ + FAD + (5e)c12:1 fatty acyl-coa, derived from c18:1 => acetyl-coa + H+ + NADH + FADH2 + trans-3-decenoyl-CoA in the mitochondrion. Beta oxidation fatty acid, encoded by (Acadm or Acadl or Acadvl) and Hadha and Hadhb.
- FADH2 + (5z)-dodecenoyl-coa <=> FAD + trans,cis-dodeca-2,5-dienoyl coenzyme a in the mitochondrion. acyl-CoA dehydrogenase (n-5,C12:1), encoded by Acadl or Acadvl or Acad9.
- FADH2 + trans,cis-dodeca-2,5-dienoyl coenzyme a <=> FAD + (5z)-dodecenoyl-coa in the mitochondrion. RE2915M, encoded by Acadm or Acadl or Acadsb or Acad11.
- h2o + CoA + NAD+ + FAD + (5z)-dodecenoyl-coa => acetyl-coa + H+ + NADH + FADH2 + trans-3-decenoyl-CoA in the mitochondrion. Fatty Acid Beta Oxidation (C12:1->C10:1), Mitochondrial, encoded by Acadm and Echs1 and Hadh and Acaa2.
- trans-dodec-2-enoyl-coa <=> (5z)-dodecenoyl-coa in the mitochondrion. Dodecenoyl Coenzyme A Isomerase, encoded by Ech1 or Eci1 or Eci2.
- FAD + 5-octenoyl coenzyme a => FADH2 + (2e,5z)-octadienoyl-coa in the mitochondrion. acyl-CoA dehydrogenase (n-3,C8:1), encoded by Acads or Acadm or Acadsb or Acadl.
- h2o + (2e,5z)-octadienoyl-coa <=> 3(S)-hydroxy-(5Z)-Octenoyl-CoA in the mitochondrion. 3-hydroxyacyl-CoA dehydratase (n-3,C8:1), encoded by Hadha.
- NAD+ + 3(S)-hydroxy-(5Z)-Octenoyl-CoA => H+ + NADH + 3-oxo-(5Z)-Octenoyl-CoA in the mitochondrion. 3-hydroxyacyl-CoA dehydrogenase (n-3,C8:1), encoded by Hadha.
- CoA + 3-oxo-(5Z)-Octenoyl-CoA => acetyl-coa + 3-hexenoyl coenzyme a in the mitochondrion. acetyl-CoA C-acyltransferase (n-3,C8:1), encoded by Acaa2 or Hadhb.
- h2o + CoA + NAD+ + FAD + 5-octenoyl coenzyme a => acetyl-coa + H+ + NADH + FADH2 + 3-hexenoyl coenzyme a in the mitochondrion. Fatty Acid Beta Oxidation (C8:1->C6:1), Mitochondrial, encoded by Acadm and Echs1 and Hadh and Acaa2.
- h2o + 2-trans-7-cis-decadienoyl-coa <=> (S)-3-hydroxy-(7Z)-decanoyl-CoA in the peroxisome. 3-hydroxyacyl-CoA dehydratase (n-3,C10:2), encoded by Hsd17b4 or Ehhadh.
- NAD+ + (S)-3-hydroxy-(7Z)-decanoyl-CoA => H+ + NADH + (S)-3-oxo-(7Z)-decanoyl-CoA in the peroxisome. 3-hydroxyacyl-CoA dehydrogenase (n-3,C10:2), encoded by Hsd17b4 or Ehhadh.
- CoA + (S)-3-oxo-(7Z)-decanoyl-CoA => acetyl-coa + 5-octenoyl coenzyme a in the peroxisome. acetyl-CoA C-acyltransferase (n-3,C10:2), encoded by LOC100754813 or LOC100753943.
- acetyl-coa + l-carnitine <=> CoA + o acetylcarnitine c9h17no4 in the peroxisome. carnitine O-acetyltransferase, reverse direction, peroxisomal (EC 2.3.1.7), encoded by Crat.
- CoA + 3-ketopalmitoleoyl-CoA <=> acetyl-coa + cis-7-tetradecenoyl-CoA in the peroxisome. Acetyl Coenzyme A C-Acyltransferase, encoded by LOC100754813 or Scp2.
- CoA + 3-oxomyrist-7-enoyl coenzyme a <=> acetyl-coa + (5z)-dodecenoyl-coa in the peroxisome. Acetyl Coenzyme A C-Acyltransferase, encoded by LOC100754813 or Scp2.
- 2 H+ + CoA + (6Z,9Z,12Z,15Z,18Z)-3-oxotetracosapentaenoyl-CoA(4-) <=> acetyl-coa + adrenyl coenzyme a in the peroxisome. Acetyl Coenzyme A C-Acyltransferase, encoded by LOC100754813 or Scp2.
- o2 + H+ + NADH + adrenyl coenzyme a => 2 h2o + NAD+ + docosa-4,7,10,13,16-pentaenoyl coenzyme a in the peroxisome. fatty acyl-CoA desaturase (n-C22:4CoA -> n-C22:5CoA), encoded by Fads2 or Fads3.
- o2 + docosa-4,7,10,13,16-pentaenoyl coenzyme a => hydrogen peroxide + (2Z,4Z,7Z,10Z,13Z,16Z)-docosahexaenoyl-CoA in the peroxisome. acyl-CoA oxidase (n-3,C22:5), encoded by Acox1.
- H+ + NADPH + (2Z,4Z,7Z,10Z,13Z,16Z)-docosahexaenoyl-CoA <=> NADP+ + (3Z,7Z,10Z,13Z,16Z)-docosapentaenoyl-CoA in the peroxisome. 2,4 Dienoyl-CoA reductase (n-3,C22:5), encoded by Decr2 or Pecr.
- 2e,7z,10z,13z,16z-docosapentaenoyl-coa <=> (3Z,7Z,10Z,13Z,16Z)-docosapentaenoyl-CoA in the peroxisome. Dodecenoyl-CoA isomerase (n-3,C22:5), encoded by Eci2 or Ehhadh.
- h2o + o2 + CoA + NAD+ + docosa-4,7,10,13,16-pentaenoyl coenzyme a => hydrogen peroxide + H+ + acetyl-coa + NADH + timnodonyl coenzyme a in the peroxisome. Beta Oxidation of Long Chain Fatty Acid, encoded by Acox1 and (Hsd17b4 or Ehhadh) and (Scp2 or LOC100753943 or LOC100754813) and Decr2.
- o2 + timnodonyl coenzyme a => hydrogen peroxide + (2Z,5Z,8Z,11Z,14Z,17Z)-eicosahexaenoyl-CoA in the peroxisome. acyl-CoA oxidase (n-3,C20:5), encoded by Acox1.
- h2o + (2Z,5Z,8Z,11Z,14Z,17Z)-eicosahexaenoyl-CoA <=> (S)-3-hyroxy-(5Z,8Z,11Z,14Z,17Z)-eicosapentaenoyl-CoA in the peroxisome. 3-hydroxyacyl-CoA dehydratase (n-3,C20:5), encoded by Hsd17b4 or Ehhadh.
- NAD+ + (S)-3-hyroxy-(5Z,8Z,11Z,14Z,17Z)-eicosapentaenoyl-CoA => H+ + NADH + 3-oxo-(5Z,8Z,11Z,14Z,17Z)-eicosapentaenoyl-CoA in the peroxisome. 3-hydroxyacyl-CoA dehydrogenase (n-3,C20:5), encoded by Hsd17b4 or Ehhadh.
- CoA + 3-oxo-(5Z,8Z,11Z,14Z,17Z)-eicosapentaenoyl-CoA => acetyl-coa + (3z,6z,9z,12z,15z)-octadecapentaenoyl-coa (c18:5 fatty acyl-coa, derived from c20:5) in the peroxisome. acetyl-CoA C-acyltransferase (n-3,C20:5), encoded by LOC100754813 or LOC100753943.
- (2Z,6Z,9Z,12Z,15Z)-octadecapentenoyl-CoA <=> (3z,6z,9z,12z,15z)-octadecapentaenoyl-coa (c18:5 fatty acyl-coa, derived from c20:5) in the peroxisome. Dodecenoyl-CoA isomerase (n-3,C18:5), encoded by Eci2 or Ehhadh.
- h2o + CoA + NAD+ + (3z,6z,9z,12z,15z)-octadecapentaenoyl-coa (c18:5 fatty acyl-coa, derived from c20:5) => H+ + acetyl-coa + NADH + (4Z,7Z,10Z,13Z)-hexadecatetraenoyl-CoA in the peroxisome. Beta oxidation of fatty acid, encoded by Hsd17b4 or (Ehhadh and Scp2) or LOC100753943 or LOC100754813.
- o2 + (4Z,7Z,10Z,13Z)-hexadecatetraenoyl-CoA => hydrogen peroxide + (2Z,4Z,7Z,10Z,13Z)-hexadecapentenoyl-CoA in the peroxisome. acyl-CoA oxidase (n-3,C16:4), encoded by Acox1.
- H+ + NADPH + (2Z,4Z,7Z,10Z,13Z)-hexadecapentenoyl-CoA <=> NADP+ + (3Z,7Z,10Z,13Z)-hexadecatetraenoyl-CoA in the peroxisome. 2,4 Dienoyl-CoA reductase (n-3,C16:4), encoded by Decr2 or Pecr.
- (3Z,7Z,10Z,13Z)-hexadecatetraenoyl-CoA <=> (2Z,7Z,10Z,13Z)-hexadecatetraenoyl-CoA in the peroxisome. Dodecenoyl-CoA isomerase (n-3,C16:4), encoded by Eci2 or Ehhadh.
- h2o + (2Z,7Z,10Z,13Z)-hexadecatetraenoyl-CoA <=> (S)-3-hydroxy-(7Z,10Z,13Z)-hexadecatrienoyl-CoA in the peroxisome. 3-hydroxyacyl-CoA dehydratase (n-3,C16:3), encoded by Hsd17b4 or Ehhadh.
- NAD+ + (S)-3-hydroxy-(7Z,10Z,13Z)-hexadecatrienoyl-CoA => H+ + NADH + 3-oxo-(7Z,10Z,13Z)-hexadecatrienoyl-CoA in the peroxisome. 3-hydroxyacyl-CoA dehydrogenase (n-3,C16:3), encoded by Hsd17b4 or Ehhadh.
- CoA + 3-oxo-(7Z,10Z,13Z)-hexadecatrienoyl-CoA => acetyl-coa + cis,cis,cis-5,8,11-tetradecatrienoyl-coa in the peroxisome. acetyl-CoA C-acyltransferase (n-3,C16:3), encoded by LOC100754813 or LOC100753943.
- o2 + cis,cis,cis-5,8,11-tetradecatrienoyl-coa => hydrogen peroxide + (2Z,5Z,8Z,11Z)-tetradecatetraenoyl-CoA in the peroxisome. acyl-CoA oxidase (n-3,C14:3), encoded by Acox1.
- h2o + (2Z,5Z,8Z,11Z)-tetradecatetraenoyl-CoA <=> (S)-3-hydroxy-(5Z,8Z,11Z)-tetradecatrienoyl-CoA in the peroxisome. 3-hydroxyacyl-CoA dehydratase (n-3,C14:3), encoded by Hsd17b4 or Ehhadh.
- NAD+ + (S)-3-hydroxy-(5Z,8Z,11Z)-tetradecatrienoyl-CoA => H+ + NADH + 3-oxo-(5Z,8Z,11Z)-tetradecatrienoyl-CoA in the peroxisome. 3-hydroxyacyl-CoA dehydrogenase (n-3,C14:3), encoded by Hsd17b4 or Ehhadh.
- CoA + 3-oxo-(5Z,8Z,11Z)-tetradecatrienoyl-CoA => acetyl-coa + cis,cis,cis-3,6,9-dodecatrienoyl-coa in the peroxisome. acetyl-CoA C-acyltransferase (n-3,C14:3), encoded by LOC100754813 or LOC100753943.
- cis,cis,cis-3,6,9-dodecatrienoyl-coa <=> (2e,6z,9z)-dodecatrienoyl-coa in the peroxisome. Dodecenoyl-CoA isomerase (n-3,C12:3), encoded by Eci2 or Ehhadh.
- h2o + (2e,6z,9z)-dodecatrienoyl-coa <=> (S)-3-hydroxy-(6Z,9Z)-dodecadienoyl-CoA in the peroxisome. 3-hydroxyacyl-CoA dehydratase (n-3,C12:3), encoded by Hsd17b4 or Ehhadh.
- NAD+ + (S)-3-hydroxy-(6Z,9Z)-dodecadienoyl-CoA => H+ + NADH + (S)-3-hydroxy-(6Z,9Z)-dodecadienoyl-CoA in the peroxisome. 3-hydroxyacyl-CoA dehydrogenase (n-3,C12:3), encoded by Hsd17b4 or Ehhadh.
- CoA + (S)-3-hydroxy-(6Z,9Z)-dodecadienoyl-CoA => acetyl-coa + (4z,7z)-decadienoyl-coa in the peroxisome. acetyl-CoA C-acyltransferase (n-3,C12:3), encoded by LOC100754813 or LOC100753943.
- o2 + (4z,7z)-decadienoyl-coa => hydrogen peroxide + 2-trans-4-cis-7-cis-decatrienoyl-coa in the peroxisome. acyl-CoA oxidase (n-3,C10:2), encoded by Acox1.
- H+ + NADPH + 2-trans-4-cis-7-cis-decatrienoyl-coa <=> NADP+ + (3z,7z)-decadienoyl-coa in the peroxisome. 2,4 Dienoyl-CoA reductase (n-3,C10:2), encoded by Decr2 or Pecr.
- 2-trans-7-cis-decadienoyl-coa <=> (3z,7z)-decadienoyl-coa in the peroxisome. Dodecenoyl-CoA isomerase (n-3,C10:2), encoded by Eci2 or Ehhadh.
- h2o + CoA + NAD+ + (2e,6z,9z)-dodecatrienoyl-coa => H+ + acetyl-coa + NADH + (4z,7z)-decadienoyl-coa in the peroxisome. Fatty Acid Beta Oxidation (C12:3->C10:2), Peroxisomal, encoded by (Hsd17b4 or Ehhadh) and (Scp2 or LOC100753943 or LOC100754813).
- h2o + CoA + NAD+ + cis,cis,cis-3,6,9-dodecatrienoyl-coa => H+ + acetyl-coa + NADH + (4z,7z)-decadienoyl-coa in the peroxisome. Beta oxidation of fatty acid, encoded by Hsd17b4 or (Ehhadh and Scp2) or LOC100753943 or LOC100754813.
- h2o + CoA + NAD+ + timnodonyl coenzyme a => H+ + acetyl-coa + NADH + stearidonyl coenzyme a in the peroxisome. Beta Oxidation of Long Chain Fatty Acid, encoded by (Hsd17b4 or Ehhadh) and (Scp2 or LOC100753943 or LOC100754813).
- h2o + stearidonyl coenzyme a => H+ + CoA + stearidonic acid c18:4, n-3 in the peroxisome. peroxisomal acyl-CoA thioesterase (C18:4), encoded by Them5 or LOC100773433.
- CoA + atp c10h12n5o13p3 + stearidonic acid c18:4, n-3 => diphosphate + amp c10h12n5o7p + stearidonyl coenzyme a in the peroxisome. fatty-acid--CoA ligase (n-C18:4), encoded by Acsl1 or Acsl3 or Acsl4 or Acsl5 or Acsl6 or Acsbg1 or Acsbg2 or LOC100773414.
- h2o + adrenyl coenzyme a => H+ + CoA + adrenic acid; 7z,10z,13z,16z-docosatetraenoic acid in the peroxisome. peroxisomal acyl-CoA thioesterase (C22:4) (EC 3.1.2.-), encoded by LOC100761464 or LOC100773433 or Acot11 or Acot13 or Acot9 or Yod1 or Acot6 or LOC100774836.
- CoA + atp c10h12n5o13p3 + adrenic acid; 7z,10z,13z,16z-docosatetraenoic acid => diphosphate + adrenyl coenzyme a + amp c10h12n5o7p in the peroxisome. fatty-acid--CoA ligase (n-C22:4), encoded by Acsl1 or Acsl3 or Slc27a2 or Slc27a2 or Acsl4 or Acsl6 or LOC100772169 or Acsbg2 or Acsl5 or LOC100773414.
- trans-dodec-2-enoyl-coa <=> (5z)-dodecenoyl-coa in the peroxisome. Dodecenoyl Coenzyme A Isomerase, encoded by Ehhadh or Eci1 or Eci2.
- FAD + cis-7-tetradecenoyl-CoA <=> FADH2 + trans,cis-myristo-2,7-dienoyl coenzyme a in the peroxisome. RE2914X, encoded by Acox1 or Acox3.
- h2o + trans,cis-myristo-2,7-dienoyl coenzyme a <=> (S)-3-hydroxy-(7Z)-tetradecenoyl-CoA in the peroxisome. Enoyl Coenzyme A Hydratase, encoded by Ehhadh.
- NAD+ + (S)-3-hydroxy-(7Z)-tetradecenoyl-CoA <=> H+ + NADH + 3-oxomyrist-7-enoyl coenzyme a in the peroxisome. 3-Hydroxyacyl Coenzyme A Dehydrogenase, encoded by Hsd17b4 or Ehhadh.
- o2 + 5-octenoyl coenzyme a => hydrogen peroxide + (2e,5z)-octadienoyl-coa in the peroxisome. acyl-CoA oxidase (n-3,C8:1), encoded by Acox1.
- h2o + (2e,5z)-octadienoyl-coa <=> 3(S)-hydroxy-(5Z)-Octenoyl-CoA in the peroxisome. 3-hydroxyacyl-CoA dehydratase (n-3,C8:1), encoded by Hsd17b4 or Ehhadh.
- NAD+ + 3(S)-hydroxy-(5Z)-Octenoyl-CoA => H+ + NADH + 3-oxo-(5Z)-Octenoyl-CoA in the peroxisome. 3-hydroxyacyl-CoA dehydrogenase (n-3,C8:1), encoded by Hsd17b4 or Ehhadh.
- CoA + 3-oxo-(5Z)-Octenoyl-CoA => acetyl-coa + 3-hexenoyl coenzyme a in the peroxisome. acetyl-CoA C-acyltransferase (n-3,C8:1), encoded by LOC100754813 or LOC100753943.
- trans-hex-2-enoyl-coa <=> 3-hexenoyl coenzyme a in the peroxisome. Dodecenoyl-CoA isomerase (n-3,C8:1), encoded by Eci2 or Ehhadh.
- l-carnitine + 5-octenoyl coenzyme a => CoA + c8:1fatty acyl-carnitine, derived from c18:3 in the peroxisome. Beta oxidation of fatty acid, encoded by Crat or Crot.
- c8:1fatty acyl-carnitine, derived from c18:3 [peroxisome] => c8:1fatty acyl-carnitine, derived from c18:3 [cytosol]. Beta oxidation of fatty acid, no gene assigned.
- c8:1fatty acyl-carnitine, derived from c18:3 [cytosol] => c8:1fatty acyl-carnitine, derived from c18:3 [mitochondrion]. Beta oxidation of fatty acid, encoded by Slc25a20.
- CoA + c8:1fatty acyl-carnitine, derived from c18:3 => l-carnitine + 5-octenoyl coenzyme a in the mitochondrion. C8:1 (from C18:3) transport into the mitochondria, encoded by Cpt2.
- CoA + tetradecanoylcarnitine <=> l-carnitine + tetradecanoyl-coa (n-c14:0coa) in the mitochondrion. Carnitine O-Acetyltransferase, encoded by Crat or Cpt2.
- 2 H+ + l-carnitine + hexadec-2-enoyl-CoA <=> CoA + L-Palmitoylcarnitine in the mitochondrion. Palmitoyl Coenzyme A:L-Carnitine O-Palmitoyltransferase, encoded by Cpt1a or Cpt2.
- CoA + L-Palmitoylcarnitine => l-carnitine + palmitoyl-coa (n-c16:0coa) in the mitochondrion. Palmitoyl-CoA:L-carnitine O-palmitoyltransferase Fatty acid metabolism EC:2.3.1.21, encoded by Cpt1a and Cpt2.
- h2o + FAD + palmitoyl-coa (n-c16:0coa) => FADH2 + 3-hydroxyhexadecanoylcoa in the mitochondrion. Fatty Acid Beta Oxidation (C16->C16Oh), Mitochondrial, encoded by Acadvl and Hadha.
- NAD+ + 3-hydroxyhexadecanoylcoa => H+ + NADH + 3-oxohexadecanoyl-coa in the mitochondrion. (S)-3-Hydroxyhexadecanoyl-CoA:NAD+ oxidoreductase Fatty acid elongation in mitochondria / Fatty acid metabolism EC:1.1.1.211 EC:1.1.1.35, encoded by Hadha or Ehhadh or Hadh.
- CoA + 3-oxohexadecanoyl-coa => acetyl-coa + tetradecanoyl-coa (n-c14:0coa) in the mitochondrion. myristoyl-CoA:acetylCoA C-myristoyltransferase Fatty acid elongation in mitochondria / Fatty acid metabolism EC:2.3.1.16, encoded by Hadhb or Scp2.
- FAD + tetradecanoyl-coa (n-c14:0coa) => FADH2 + (2e)-tetradecenoyl coenzyme a in the mitochondrion. acyl-CoA dehydrogenase (n-C14:0), encoded by Acadm or Acadl or Acadvl or Acad9.
- h2o + (2e)-tetradecenoyl coenzyme a <=> (s)-3-hydroxytetradecanoyl-coa in the mitochondrion. 3-hydroxyacyl-CoA dehydratase (n-C14:0), encoded by Hadha or Echs1 or Ehhadh.
- NAD+ + (s)-3-hydroxytetradecanoyl-coa => H+ + NADH + 3-oxotetradecanoyl-coa in the mitochondrion. 3-hydroxyacyl-CoA dehydrogenase (n-C14:0), encoded by Hadha or Ehhadh or Hadh or Hsd17b10 or Hadhb.
- CoA + 3-oxotetradecanoyl-coa => acetyl-coa + dodecanoyl-coa (n-c12:0coa) in the mitochondrion. acetyl-CoA C-acyltransferase (n-C14:0), encoded by Acaa2 or Hadhb or Scp2.
- FAD + dodecanoyl-coa (n-c12:0coa) => FADH2 + trans-dodec-2-enoyl-coa in the mitochondrion. acyl-CoA dehydrogenase (n-C12:0), encoded by Acadm or Acadl or Acadvl.
- h2o + trans-dodec-2-enoyl-coa <=> (s)-3-hydroxydodecanoyl-coa in the mitochondrion. 3-hydroxyacyl-CoA dehydratase (n-C12:0), encoded by Hadha.
- NAD+ + (s)-3-hydroxydodecanoyl-coa => H+ + NADH + 3-oxododecanoyl-coa in the mitochondrion. 3-hydroxyacyl-CoA dehydrogenase (n-C12:0), encoded by Hadha or Ehhadh or Hadh or Hsd17b10 or Hadhb.
- CoA + 3-oxododecanoyl-coa => acetyl-coa + decanoyl-coa (n-c10:0coa) in the mitochondrion. acetyl-CoA C-acyltransferase (n-C12:0), encoded by Acaa2 or Hadhb.
- h2o + decanoyl-coa (n-c10:0coa) => CoA + H+ + decanoate (n-c10:0) in the mitochondrion. mitochondrial acyl-CoA thioesterase (C10:0), encoded by Acot7 or Them4 or Acot13.
- CoA + atp c10h12n5o13p3 + decanoate (n-c10:0) => amp c10h12n5o7p + diphosphate + decanoyl-coa (n-c10:0coa) in the mitochondrion. fatty-acid--CoA ligase (n-C10:0), mitochondrial, encoded by LOC100767739 or LOC100755056 or Acsm3 or LOC100767354 or LOC100755162.
- FAD + decanoyl-coa (n-c10:0coa) => FADH2 + trans-dec-2-enoyl-coa in the mitochondrion. acyl-CoA dehydrogenase (n-C10:0), encoded by Acadm or Acadl or Acadvl.
- trans-dodec-2-enoyl-coa <=> 3Z-dodecenoyl-CoA in the mitochondrion. dodecenoyl-Coenzyme A delta isomerase, encoded by Eci1 or LOC100773350 or Eci2.
- h2o + CoA + NAD+ + 3Z-dodecenoyl-CoA => acetyl-coa + H+ + NADH + decanoyl-coa (n-c10:0coa) in the mitochondrion. Beta oxidation fatty acid, encoded by (Eci1 or LOC100773350 or Eci2) and Hadha and Hadhb.
- NADP+ + dodecanoyl-coa (n-c12:0coa) <=> H+ + NADPH + trans-dodec-2-enoyl-coa in the mitochondrion. trans-Dodec-2-enoyl-CoA reductase Fatty acid elongation in mitochondria EC:1.3.1.38, encoded by Pecr or Mecr.
- NADP+ + tetradecanoyl-coa (n-c14:0coa) <=> H+ + NADPH + (2e)-tetradecenoyl coenzyme a in the mitochondrion. trans-Tetradec-2-enoyl-CoA reductase Fatty acid elongation in mitochondria EC:1.3.1.38, encoded by Pecr or Mecr.
- h2o + CoA + NAD+ + FAD + tetradecanoyl-coa (n-c14:0coa) => acetyl-coa + H+ + NADH + FADH2 + dodecanoyl-coa (n-c12:0coa) in the mitochondrion. Beta oxidation of long chain fatty acid, encoded by Acadl and (Echs1 or Hadh or Hadha) and (Acaa2 or Hadhb).
- FAD + palmitoyl-coa (n-c16:0coa) => FADH2 + trans-hexadec-2-enoyl-coa in the mitochondrion. Palmitoyl Coenzyme A:Oxygen 2-Oxidoreductase, encoded by Acadm or Acadl or Acadvl or Acad9.
- h2o + trans-hexadec-2-enoyl-coa <=> (s)-3-hydroxyhexadecanoyl-coa in the mitochondrion. 3-hydroxyacyl-CoA dehydratase (n-C16:0), encoded by Hadha.
- NAD+ + (s)-3-hydroxyhexadecanoyl-coa => H+ + NADH + 3-oxohexadecanoyl-coa in the mitochondrion. 3-hydroxyacyl-CoA dehydrogenase (n-C16:0), encoded by Hsd17b10 or Hadha or Hadh.
- 4 h2o + 4 CoA + 4 NAD+ + 3 FAD + trans-hexadec-2-enoyl-coa => 4 acetyl-coa + 4 H+ + 4 NADH + 3 FADH2 + octanoyl-coa (n-c8:0coa) in the mitochondrion. Beta Oxidation Fatty Acid, encoded by Acadm or Acads.
- NADP+ + palmitoyl-coa (n-c16:0coa) <=> H+ + NADPH + trans-hexadec-2-enoyl-coa in the mitochondrion. Trans-Hexadec-2-Enoyl Coenzyme A Reductase, encoded by Pecr or Mecr.
- h2o + (2Z,6Z,9Z,12Z,15Z)-octadecapentenoyl-CoA <=> (S)-3-hydroxy-(6Z,9Z,12Z,15Z)-ocatadecatetraenoyl-CoA in the peroxisome. 3-hydroxyacyl-CoA dehydratase (n-3,C18:4), encoded by Hsd17b4 or Ehhadh.
- h2o + (2Z,6Z,9Z,12Z)-octadecatetraenoyl-CoA <=> (S)-3-hydroxy-(6Z,9Z,12Z,15Z)-ocatadecatetraenoyl-CoA in the peroxisome. 3-hydroxyacyl-CoA dehydratase (n-6,C18:3), encoded by Hsd17b4 or Ehhadh.
- NAD+ + (S)-3-hydroxy-(6Z,9Z,12Z,15Z)-ocatadecatetraenoyl-CoA => H+ + NADH + 3-oxo-(6Z,9Z,12Z,15Z)-ocatadecatetraenoyl-CoA in the peroxisome. 3-hydroxyacyl-CoA dehydrogenase (n-6,C18:3), encoded by Hsd17b4 or Ehhadh.
- CoA + 3-oxo-(6Z,9Z,12Z,15Z)-ocatadecatetraenoyl-CoA => acetyl-coa + (4Z,7Z,10Z,13Z)-hexadecatetraenoyl-CoA in the peroxisome. acetyl-CoA C-acyltransferase (n-3,C18:4), encoded by LOC100754813 or LOC100753943.
- CoA + 3-oxo-(6Z,9Z,12Z,15Z)-ocatadecatetraenoyl-CoA => acetyl-coa + 4z,7z,10z-hexadecatrienoyl coenzyme a in the peroxisome. acetyl-CoA C-acyltransferase (n-6,C18:3), encoded by LOC100754813 or LOC100753943 or Scp2.

Subsystem: FATTY ACID METABOLISM